Biosynthesis of amino acids - Candidatus Hodgkinia cicadicola TETUND2
KEGG pathway hcd01230
Organism: Candidatus Hodgkinia cicadicola TETUND2 (Prokaryotes > Bacteria > Alphaproteobacteria > Hodgkinia)
Projected from a reference pathway through KEGG orthologs, so not all of it need apply to this organism.
Class: Pathway map

[Cysteine biosynthesis, serine => cysteine (module M00021, complete in this genome)]
Step 1: L-Serine => O-Acetyl-L-serine. L-Serine + Acetyl-CoA <=> O-Acetyl-L-serine + CoA (R00586, EC 2.3.1.30). Catalysed by serine O-acetyltransferase: cysE (HCTETUND2_082).
Step 2: O-Acetyl-L-serine + Hydrogen sulfide => L-Cysteine. O-Acetyl-L-serine + Hydrogen sulfide <=> L-Cysteine + Acetate (R00897, EC 2.5.1.47). Catalysed by cysteine synthase: cysK (HCTETUND2_048).

[Histidine biosynthesis, PRPP => histidine (module M00026, partly present)]
Step 1: 5-Phospho-alpha-D-ribose 1-diphosphate => 1-(5-Phospho-D-ribosyl)-ATP. Reaction R01071. No gene is listed for this step.
Step 2: 1-(5-Phospho-D-ribosyl)-ATP => Phosphoribosyl-AMP. 1-(5-Phospho-D-ribosyl)-ATP + H2O <=> Phosphoribosyl-AMP + Diphosphate (R04035, EC 3.6.1.31). Catalysed by phosphoribosyl-AMP cyclohydrolase / phosphoribosyl-ATP pyrophosphohydrolase: hisI (HCTETUND2_153).
Step 3: Phosphoribosyl-AMP => 5-(5-Phospho-D-ribosylaminoformimino)-1-(5-phosphoribosyl)-imidazole-4-carboxamide. Phosphoribosyl-AMP + H2O <=> 5-(5-Phospho-D-ribosylaminoformimino)-1-(5-phosphoribosyl)-imidazole-4-carboxamide (R04037, EC 3.5.4.19). Catalysed by phosphoribosyl-AMP cyclohydrolase: HCTETUND2_171; phosphoribosyl-AMP cyclohydrolase / phosphoribosyl-ATP pyrophosphohydrolase: hisI.
Step 4: 5-(5-Phospho-D-ribosylaminoformimino)-1-(5-phosphoribosyl)-imidazole-4-carboxamide <=> N-(5'-Phospho-D-1'-ribulosylformimino)-5-amino-1-(5''-phospho-D-ribosyl)-4-imidazolecarboxamide (R04640, EC 5.3.1.16). Catalysed by phosphoribosylformimino-5-aminoimidazole carboxamide ribotide isomerase: hisA (HCTETUND2_151).
Step 5: N-(5'-Phospho-D-1'-ribulosylformimino)-5-amino-1-(5''-phospho-D-ribosyl)-4-imidazolecarboxamide => D-erythro-1-(Imidazol-4-yl)glycerol 3-phosphate. N-(5'-Phospho-D-1'-ribulosylformimino)-5-amino-1-(5''-phospho-D-ribosyl)-4-imidazolecarboxamide + L-Glutamine <=> D-erythro-1-(Imidazol-4-yl)glycerol 3-phosphate + 1-(5'-Phosphoribosyl)-5-amino-4-imidazolecarboxamide + L-Glutamate (R04558, EC 4.3.2.10). Catalysed by imidazole glycerol-phosphate synthase subunit HisF: hisF (HCTETUND2_152); imidazole glycerol-phosphate synthase subunit HisH: hisH (HCTETUND2_150).
Step 6: D-erythro-1-(Imidazol-4-yl)glycerol 3-phosphate => 3-(Imidazol-4-yl)-2-oxopropyl phosphate. D-erythro-1-(Imidazol-4-yl)glycerol 3-phosphate <=> 3-(Imidazol-4-yl)-2-oxopropyl phosphate + H2O (R03457, EC 4.2.1.19). Catalysed by imidazoleglycerol-phosphate dehydratase: hisB (HCTETUND2_149).
Step 7: 3-(Imidazol-4-yl)-2-oxopropyl phosphate => L-Histidinol phosphate. L-Histidinol phosphate + 2-Oxoglutarate <=> 3-(Imidazol-4-yl)-2-oxopropyl phosphate + L-Glutamate (R03243, EC 2.6.1.9). Catalysed by histidinol-phosphate aminotransferase: hisC (HCTETUND2_095).
Step 8: L-Histidinol phosphate => L-Histidinol. Reaction R03013. No gene is listed for this step.
Step 9: L-Histidinol => L-Histidinal. L-Histidinol + NAD+ <=> L-Histidinal + NADH + H+ (R03012, EC 1.1.1.23). Catalysed by histidinol dehydrogenase: hisD (HCTETUND2_037).
Step 10: L-Histidinal => L-Histidine. L-Histidinal + H2O + NAD+ <=> L-Histidine + NADH + H+ (R01163, EC 1.1.1.23). Catalysed by histidinol dehydrogenase: hisD.

[Further reactions]
* L-Homocysteine => L-Methionine. 5-Methyltetrahydrofolate + L-Homocysteine <=> Tetrahydrofolate + L-Methionine (R00946, EC 2.1.1.13). Catalysed by 5-methyltetrahydrofolate--homocysteine methyltransferase: metH (HCTETUND2_103).
* Phenylpyruvate => L-Phenylalanine. L-Phenylalanine + 2-Oxoglutarate <=> Phenylpyruvate + L-Glutamate (R00694, EC 2.6.1.9). Catalysed by histidinol-phosphate aminotransferase: hisC.
* 3-(4-Hydroxyphenyl)pyruvate => L-Tyrosine. L-Tyrosine + 2-Oxoglutarate <=> 3-(4-Hydroxyphenyl)pyruvate + L-Glutamate (R00734, EC 2.6.1.9). Catalysed by histidinol-phosphate aminotransferase: hisC.
* D-Ribose 5-phosphate => 5-Phospho-alpha-D-ribose 1-diphosphate. ATP + D-Ribose 5-phosphate <=> AMP + 5-Phospho-alpha-D-ribose 1-diphosphate (R01049, EC 2.7.6.1). Catalysed by ribose-phosphate pyrophosphokinase: prs (HCTETUND2_030).
* O-Phospho-L-serine => L-Cysteine. O-Phospho-L-serine + Hydrogen sulfide <=> L-Cysteine + Orthophosphate (R07274, EC 2.5.1.47). Catalysed by cysteine synthase: cysK.
* L-Histidinol => L-Histidine. L-Histidinol + 2 NAD+ + H2O <=> L-Histidine + 2 NADH + 2 H+ (R01158, EC 1.1.1.23). Catalysed by histidinol dehydrogenase: hisD.

[Modules complete in this genome]
* Cysteine biosynthesis, serine => cysteine (M00021)
* PRPP biosynthesis, ribose-5P => PRPP (M00005)
